One subsystem of KBase model GCF_000269985.1, a genome-scale metabolic model of Kitasatospora setae KM-6054: 47 reactions and 44 genes.
The model file names no subsystems; reactions are grouped by the subsystem or pathway that their identifiers have in BiGG, VMH, KEGG or MetaCyc, so a group may be only a fragment of its pathway.

1. ATP:CMP phosphotransferase, EC 2.7.4.14, 2.7.4.25
   ATP + CMP + H+ <=> ADP + CDP  (cytosol)
   Genes: KSE_RS28495

2. 2'-Deoxycytidine diphosphate:oxidized-thioredoxin 2'-oxidoreductase, EC 1.17.4.1
   CDP + trdrd => H2O + dCDP + trdox  (cytosol)
   Genes: KSE_RS24305 or KSE_RS24310

3. ATP:dCDP phosphotransferase, EC 2.7.4.6
   ATP + dCDP <=> ADP + dCTP  (cytosol)
   Genes: KSE_RS12845 and KSE_RS20705

4. dCTP aminohydrolase, EC 3.5.4.13
   H2O + H+ + dCTP => NH3 + dUTP  (cytosol)
   Genes: KSE_RS16165 and KSE_RS02700 and KSE_RS16160 and KSE_RS18780

5. ATP:dUDP phosphotransferase, EC 2.7.4.6
   ATP + dUDP <=> ADP + dUTP  (cytosol)
   Genes: KSE_RS12845 and KSE_RS20705

6. dUTP nucleotidohydrolase, EC 3.6.1.19, 3.6.1.23
   H2O + dUTP => PPi + 2 H+ + dUMP  (cytosol)
   Genes: KSE_RS26895

7. ATP:deoxyuridine 5'-phosphotransferase, EC 2.7.1.21
   ATP + Deoxyuridine <=> ADP + H+ + dUMP  (cytosol)
   Genes: KSE_RS26820

8. 2'-Deoxyuridine 5'-monophosphate phosphohydrolase, EC 3.1.3.5
   H2O + dUMP => Phosphate + Deoxyuridine  (cytosol)
   Genes: KSE_RS06640 and KSE_RS16155 and KSE_RS21485 and KSE_RS37000

9. deoxyuridine:orthophosphate 2-deoxy-D-ribosyltransferase, EC 2.4.2.1, 2.4.2.23, 2.4.2.3
   Phosphate + Deoxyuridine <=> Uracil + deoxyribose-1-phosphate  (cytosol)
   Genes: KSE_RS14755

10. uracil hydro-lyase (adding D-ribose 5-phosphate;pseudouridine-5'-phosphate-forming), EC 3.2.-.-, 4.2.1.70
   Uracil + ribose-5-phosphate => H2O + Pseudouridine 5'-phosphate  (cytosol)
   Genes: (KSE_RS15455 and KSE_RS26245) or (KSE_RS01945 and KSE_RS10380)

11. UMP:diphosphate phospho-alpha-D-ribosyltransferase, EC 2.4.2.9
   Uracil + PRPP => PPi + H+ + UMP  (cytosol)
   Genes: KSE_RS06755 and KSE_RS18355

12. Uridine 5'-monophosphate phosphohydrolase, EC 3.1.3.5
   H2O + UMP => Phosphate + Uridine  (cytosol)
   Genes: KSE_RS06640 and KSE_RS16155 and KSE_RS21485 and KSE_RS37000

13. GTP:uridine 5'-phosphotransferase, EC 2.7.1.48
   GTP + Uridine <=> GDP + H+ + UMP  (cytosol)
   Genes: KSE_RS02060

14. ATP:uridine 5'-phosphotransferase, EC 2.7.1.48
   ATP + Uridine <=> ADP + H+ + UMP  (cytosol)
   Genes: KSE_RS02060

15. ITP:uridine 5'-phosphotransferase, EC 2.7.1.48
   ITP + Uridine <=> H+ + IDP + UMP  (cytosol)
   Genes: KSE_RS02060

16. ITP:cytidine 5'-phosphotransferase, EC 2.7.1.48
   ITP + Cytidine <=> CMP + H+ + IDP  (cytosol)
   Genes: KSE_RS28495

17. Cytidine aminohydrolase, EC 3.5.4.5
   H2O + H+ + Cytidine <=> NH3 + Uridine  (cytosol)
   Genes: KSE_RS14945

18. thymidine:phosphate deoxy-alpha-D-ribosyltransferase, EC 2.4.2.2, 2.4.2.4
   Phosphate + Thymidine <=> Thymine + deoxyribose-1-phosphate  (cytosol)
   Genes: KSE_RS14940

19. 5,10-Methylenetetrahydrofolate:dUMP C-methyltransferase, EC 2.1.1.45
   5-10-Methylenetetrahydrofolate + dUMP => dTMP + Dihydrofolate  (cytosol)
   Genes: KSE_RS15985

20. Thymidylate 5'-phosphohydrolase, EC 3.1.3.35, 3.1.3.5
   H2O + dTMP => Phosphate + Thymidine  (cytosol)
   Genes: KSE_RS06640 and KSE_RS16155 and KSE_RS21485 and KSE_RS37000

21. ATP:thymidine 5'-phosphotransferase, EC 2.7.1.21
   ATP + Thymidine <=> ADP + H+ + dTMP  (cytosol)
   Genes: KSE_RS26820

22. ATP:dTMP phosphotransferase, EC 2.7.4.12, 2.7.4.13, 2.7.4.9
   ATP + H+ + dTMP <=> ADP + dTDP  (cytosol)
   Genes: KSE_RS17655

23. ATP:dTDP phosphotransferase, EC 2.7.4.6
   ATP + dTDP <=> ADP + TTP  (cytosol)
   Genes: KSE_RS12845 and KSE_RS20705

24. ATP:dCMP phosphotransferase, EC 2.7.4.14, 2.7.4.25
   ATP + H+ + dCMP <=> ADP + dCDP  (cytosol)
   Genes: KSE_RS28495

25. NADPH:oxidized-thioredoxin oxidoreductase, EC 1.6.4.5, 1.8.1.9
   NADPH + H+ + trdox <=> NADP + trdrd  (cytosol)
   Genes: KSE_RS34010 and KSE_RS19290

26. 2'-Deoxyuridine 5'-diphosphate:oxidized-thioredoxin 2'-oxidoreductase, EC 1.17.4.1
   UDP + trdrd => H2O + dUDP + trdox  (cytosol)
   Genes: KSE_RS24305 or KSE_RS24310

27. ATP:CDP phosphotransferase, EC 2.7.4.6
   ATP + CDP <=> ADP + CTP  (cytosol)
   Genes: KSE_RS12845 and KSE_RS20705

28. UTP:ammonia ligase(ADP-forming), EC 6.3.4.2
   ATP + NH3 + UTP <=> ADP + Phosphate + CTP + 2 H+  (cytosol)
   Genes: KSE_RS06410 and KSE_RS28425 and KSE_RS38460

29. CTP aminohydrolase, EC 3.5.4.13
   H2O + CTP + H+ => NH3 + UTP  (cytosol)
   Genes: KSE_RS16165 and KSE_RS16160 and KSE_RS02700 and KSE_RS18780

30. UTP:L-glutamine amido-ligase (ADP-forming), EC 6.3.4.2
   H2O + ATP + L-Glutamine + UTP => ADP + Phosphate + L-Glutamate + CTP + 2 H+  (cytosol)
   Genes: KSE_RS06410 and KSE_RS28425 and KSE_RS38460

31. UTP:cytidine 5'-phosphotransferase, EC 2.7.1.48
   UTP + Cytidine <=> UDP + CMP + H+  (cytosol)
   Genes: KSE_RS02060

32. ATP:UDP phosphotransferase, EC 2.7.4.6
   ATP + UDP <=> ADP + UTP  (cytosol)
   Genes: KSE_RS12845 and KSE_RS20705

33. 2'-Deoxycytidine 5'-monophosphate phosphohydrolase, EC 3.1.3.-, 3.1.3.5
   H2O + dCMP => Phosphate + Deoxycytidine  (cytosol)
   Genes: KSE_RS06640 and KSE_RS16155 and KSE_RS21485 and KSE_RS37000

34. Deoxycytidine aminohydrolase, EC 3.5.4.14, 3.5.4.5
   H2O + H+ + Deoxycytidine => NH3 + Deoxyuridine  (cytosol)
   Genes: KSE_RS14945

35. Cytosine aminohydrolase, EC 3.5.4.1
   H2O + H+ + Cytosine => NH3 + Uracil  (cytosol)
   Genes: KSE_RS15895 and KSE_RS17910 and KSE_RS30465 and KSE_RS17920

36. Orotidine-5'-phosphate:diphosphate phospho-alpha-D-ribosyl-transferase, EC 2.4.2.10
   PRPP + Orotate => PPi + H+ + Orotidylic acid  (cytosol)
   Genes: KSE_RS18925

37. orotidine-5'-phosphate carboxy-lyase (UMP-forming), EC 4.1.1.23
   H+ + Orotidylic acid => CO2 + UMP  (cytosol)
   Genes: KSE_RS06725

38. (S)-Dihydroorotate amidohydrolase, EC 3.5.2.3
   H2O + S-Dihydroorotate <=> H+ + N-Carbamoyl-L-aspartate  (cytosol)
   Genes: KSE_RS06750

39. 2',3'-Cyclic CMP 3'-nucleotidohydrolase, EC 3.1.4.16
   H2O + 2',3'-Cyclic CMP => H+ + 3'-CMP  (cytosol)
   Genes: KSE_RS10015

40. Cytidine-5'-monophosphate phosphohydrolase, EC 3.1.3.5, 3.1.3.91
   H2O + CMP => Phosphate + Cytidine  (cytosol)
   Genes: KSE_RS06640 and KSE_RS21485 and KSE_RS37000 and KSE_RS16155

41. GTP:cytidine 5'-phosphotransferase, EC 2.7.1.-, 2.7.1.48
   GTP + Cytidine <=> GDP + CMP + H+  (cytosol)
   Genes: KSE_RS02060

42. ATP:cytidine 5'-phosphotransferase, EC 2.7.1.-, 2.7.1.213, 2.7.1.48
   ATP + Cytidine <=> ADP + CMP + H+  (cytosol)
   Genes: KSE_RS02060

43. 2',3'-Cyclic UMP 3'-nucleotidohydrolase, EC 3.1.4.16
   H2O + 2',3'-Cyclic UMP => H+ + 3'-UMP  (cytosol)
   Genes: KSE_RS10015

44. 5-Methylcytosine aminohydrolase, EC 3.5.4.1
   H2O + H+ + 5-Methylcytosine => NH3 + Thymine  (cytosol)
   Genes: KSE_RS15895 and KSE_RS17910 and KSE_RS30465 and KSE_RS17920

45. P1,P4-bis(5'-uridyl)-tetraphosphate uridylohydrolase, EC 3.6.1.17
   H2O + UppppU => UTP + H+ + UMP  (cytosol)
   Genes: KSE_RS12545

46. hydrogen-carbonate:L-glutamine amido-ligase (ADP-forming, carbamate-phosphorylating), EC 6.3.5.5
   H2O + 2 ATP + L-Glutamine + H2CO3 => 2 ADP + Phosphate + L-Glutamate + 2 H+ + Carbamoylphosphate  (cytosol)
   Genes: KSE_RS06735 and KSE_RS06740

47. Carbamoyl-phosphate:L-aspartate carbamoyltransferase, EC 2.1.3.2
   L-Aspartate + Carbamoylphosphate => Phosphate + H+ + N-Carbamoyl-L-aspartate  (cytosol)
   Genes: KSE_RS20020

Genes: KSE_RS28495, KSE_RS12845, KSE_RS20705, KSE_RS06640, KSE_RS16155, KSE_RS21485, KSE_RS37000, KSE_RS06725, KSE_RS15895, KSE_RS17910, KSE_RS30465, KSE_RS17920, KSE_RS18925, KSE_RS06750, KSE_RS02060, KSE_RS10015, KSE_RS14940, KSE_RS26820, KSE_RS15455, KSE_RS26245, KSE_RS01945, KSE_RS10380, KSE_RS06755, KSE_RS18355, KSE_RS06410, KSE_RS28425, KSE_RS38460, KSE_RS20020, KSE_RS12545, KSE_RS16165, KSE_RS16160, KSE_RS02700, KSE_RS18780, KSE_RS06735, KSE_RS06740, KSE_RS14945, KSE_RS24305, KSE_RS24310, KSE_RS14755, KSE_RS26895, KSE_RS17655, KSE_RS34010, KSE_RS19290, KSE_RS15985

Subsystem: Pyrimidine metabolism